Pathway: Biotin metabolism - Clostridium botulinum BKT015925
KEGG pathway cbn00780
Organism: Clostridium botulinum BKT015925 (Prokaryotes > Bacteria > Clostridia > Clostridium)
Genes are placed on KEGG's reference pathway by orthology. The organism may not use every step.
Class: Metabolism > Metabolism of cofactors and vitamins

Biotin (vitamin H or vitamin B7) is the essential cofactor of biotin-dependent carboxylases, such as pyruvate carboxylase and acetyl-CoA carboxylase. Mammals cannot synthesize biotin, while in bacteria, fungi, and plants it is synthesized from pimelate thioester through different pathways. In E. coli and many organisms, pimelate thioester is derived from malonyl-ACP. The pathway starts with the methylation to malonyl-ACP methyl ester, followed by the fatty acid chain elongation cycle to form pimeloyl-ACP methyl ester, which is then demethylated to form pimeloyl-ACP. Pimeloyl-ACP is converted to biotin through the final four steps in the biotin bicyclic ring assembly, which are conserved among biotin-producing organisms. In B. subtilis, biotin is derived from pimeloyl-ACP formed by oxidative cleavage of long-chain acyl-ACPs. Some bacteria synthesize biotin from pimeloyl-CoA derived from pimelate. Biotin is covalently attached to biotin-dependent carboxylase by biotin protein ligase, also known as holocarboxylase synthase in mammals, to form an active holocarboxylase. After degradation of the biotinylated carboxylase into biocytin, it is further degraded by biotinidase to release free biotin, which is recycled in holocarboxylase synthesis. Biotin is catabolized by beta-oxidation of the valeric acid side chain or oxidation of sulfur in the heterocyclic ring.

## Biotin biosynthesis, pimeloyl-ACP/CoA => biotin (module M00123, complete in this genome)
Step 1: Pimeloyl-[acyl-carrier protein] => 8-Amino-7-oxononanoate. Pimeloyl-[acyl-carrier protein] + L-Alanine <=> 8-Amino-7-oxononanoate + Acyl-carrier protein + CO2 (R10124, EC 2.3.1.47). Catalysed by 8-amino-7-oxononanoate synthase: CbC4_0595.
Step 2: New starting compound: Pimeloyl-CoA => 8-Amino-7-oxononanoate. Pimeloyl-CoA + L-Alanine <=> 8-Amino-7-oxononanoate + CoA + CO2 (R03210, EC 2.3.1.47). Catalysed by 8-amino-7-oxononanoate synthase: CbC4_0595.
Step 3: 8-Amino-7-oxononanoate => 7,8-Diaminononanoate. S-Adenosyl-L-methionine + 8-Amino-7-oxononanoate <=> S-Adenosyl-4-methylthio-2-oxobutanoate + 7,8-Diaminononanoate (R03231, EC 2.6.1.62). Catalysed by adenosylmethionine---8-amino-7-oxononanoate aminotransferase: bioA (CbC4_0637).
Step 4: 7,8-Diaminononanoate => Dethiobiotin. ATP + 7,8-Diaminononanoate + CO2 <=> ADP + Orthophosphate + Dethiobiotin (R03182, EC 6.3.3.3). Catalysed by dethiobiotin synthetase: bioD (CbC4_0636).
Step 5: Dethiobiotin => Biotin. Dethiobiotin + Sulfur donor + 2 S-Adenosyl-L-methionine + 2 e- + 2 H+ <=> Biotin + 2 L-Methionine + 2 5'-Deoxyadenosine (R01078, EC 2.8.1.6). Catalysed by biotin synthase: bioB (CbC4_0638), CbC4_0656.

## Pimeloyl-ACP biosynthesis, BioC-BioH pathway, malonyl-ACP => pimeloyl-ACP (module M00572, partly present)
Step 1: Malonyl-[acyl-carrier protein] => Malonyl-[acp] methyl ester. S-Adenosyl-L-methionine + Malonyl-[acyl-carrier protein] <=> S-Adenosyl-L-homocysteine + Malonyl-[acp] methyl ester (R09543, EC 2.1.1.197). Catalysed by malonyl-CoA O-methyltransferase: CbC4_0593.
Step 2: Malonyl-[acp] methyl ester => 3-Ketoglutaryl-[acp] methyl ester. Malonyl-[acp] methyl ester + Malonyl-[acyl-carrier protein] <=> 3-Ketoglutaryl-[acp] methyl ester + CO2 + Acyl-carrier protein (R10115, EC 2.3.1.179). Catalysed by 3-oxoacyl-[acyl-carrier-protein] synthase II: CbC4_0050.
Step 3: 3-Ketoglutaryl-[acp] methyl ester => 3-Hydroxyglutaryl-[acp] methyl ester. 3-Ketoglutaryl-[acp] methyl ester + NADPH + H+ <=> 3-Hydroxyglutaryl-[acp] methyl ester + NADP+ (R10116, EC 1.1.1.100). Catalysed by 3-oxoacyl-[acyl-carrier protein] reductase: fabG (CbC4_0049), CbC4_2118.
Step 4: 3-Hydroxyglutaryl-[acp] methyl ester => Enoylglutaryl-[acp] methyl ester. 3-Hydroxyglutaryl-[acp] methyl ester <=> Enoylglutaryl-[acp] methyl ester + H2O (R10117, EC 4.2.1.59). Catalysed by 3-hydroxyacyl-[acyl-carrier-protein] dehydratase: fabZ (CbC4_0052).
Step 5: Enoylglutaryl-[acp] methyl ester => Glutaryl-[acp] methyl ester. Reaction R10118. No gene is listed for this step.
Step 6: Glutaryl-[acp] methyl ester => 3-Ketopimeloyl-[acp] methyl ester. Glutaryl-[acp] methyl ester + Malonyl-[acyl-carrier protein] <=> 3-Ketopimeloyl-[acp] methyl ester + CO2 + Acyl-carrier protein (R10119, EC 2.3.1.179). Catalysed by 3-oxoacyl-[acyl-carrier-protein] synthase II: CbC4_0050.
Step 7: 3-Ketopimeloyl-[acp] methyl ester => 3-Hydroxypimeloyl-[acp] methyl ester. 3-Ketopimeloyl-[acp] methyl ester + NADPH + H+ <=> 3-Hydroxypimeloyl-[acp] methyl ester + NADP+ (R10120, EC 1.1.1.100). Catalysed by 3-oxoacyl-[acyl-carrier protein] reductase: fabG, CbC4_2118.
Step 8: 3-Hydroxypimeloyl-[acp] methyl ester => Enoylpimeloyl-[acp] methyl ester. 3-Hydroxypimeloyl-[acp] methyl ester <=> Enoylpimeloyl-[acp] methyl ester + H2O (R10121, EC 4.2.1.59). Catalysed by 3-hydroxyacyl-[acyl-carrier-protein] dehydratase: fabZ.
Step 9: Enoylpimeloyl-[acp] methyl ester => Pimeloyl-[acyl-carrier protein] methyl ester. Reaction R10122. No gene is listed for this step.
Step 10: Pimeloyl-[acyl-carrier protein] methyl ester => Pimeloyl-[acyl-carrier protein]. Pimeloyl-[acyl-carrier protein] methyl ester + H2O <=> Pimeloyl-[acyl-carrier protein] + Methanol (R09725, EC 3.1.1.85). Catalysed by pimeloyl-[acyl-carrier protein] methyl ester esterase: CbC4_0594.

## Further reactions
  8-Amino-7-(carboxyamino)nonanoate => Dethiobiotin. 8-Amino-7-(carboxyamino)nonanoate + ATP <=> Dethiobiotin + ADP + Orthophosphate (R12934, EC 6.3.3.3). Catalysed by dethiobiotin synthetase: bioD.
  Biotin => Biotinyl-5'-AMP. ATP + Biotin <=> Diphosphate + Biotinyl-5'-AMP (R01074, EC 6.3.4.15). Catalysed by BirA family transcriptional regulator, biotin operon repressor / biotin---[acetyl-CoA-carboxylase] ligase: CbC4_0030.
  Biotinyl-5'-AMP => Holo-[carboxylase]. Biotinyl-5'-AMP + Apo-[carboxylase] <=> AMP + Holo-[carboxylase] (R05145, EC 6.3.4.15). Catalysed by BirA family transcriptional regulator, biotin operon repressor / biotin---[acetyl-CoA-carboxylase] ligase: CbC4_0030.

## Compounds on the reference map, across all species
L-Lysine; Urea; Biotin; Acyl-[acyl-carrier protein]; 7,8-Diaminononanoate; Pimeloyl-CoA; 8-Amino-7-oxononanoate; Malonyl-[acyl-carrier protein]; Biotinyl-CoA; Dethiobiotin; Pimelate; Biocytin; Biotinyl-5'-AMP; Holo-[carboxylase]; Malonyl-[acp] methyl ester; Pimeloyl-[acyl-carrier protein]; Pimeloyl-[acyl-carrier protein] methyl ester; 3-Ketoglutaryl-[acp] methyl ester; 3-Hydroxyglutaryl-[acp] methyl ester; Enoylglutaryl-[acp] methyl ester; Glutaryl-[acp] methyl ester; 3-Ketopimeloyl-[acp] methyl ester; 3-Hydroxypimeloyl-[acp] methyl ester; Enoylpimeloyl-[acp] methyl ester; Bisnorbiotin; Tetranorbiotin; Biotin sulfoxide; Biotin sulfone

## Modules complete in this genome
  Biotin biosynthesis, pimeloyl-ACP/CoA => biotin (M00123)
